# Nucleotide metabolism - Bacteroides thetaiotaomicron 7330
KEGG pathway btho01232
Organism: Bacteroides thetaiotaomicron 7330 (Prokaryotes > Bacteria > Bacteroidota > Bacteroides)
The steps and any description are KEGG's general ones. This genome's genes are matched to them by orthology.
Class: Pathway map

Guanine ribonucleotide biosynthesis, IMP => GDP,GTP (module M00050, complete in this genome)
(1) IMP => Xanthosine 5'-phosphate. IMP + NAD+ + H2O <=> Xanthosine 5'-phosphate + NADH + H+ (R01130, EC 1.1.1.205). Catalysed by IMP dehydrogenase: guaB (Btheta7330_00432).
(2) Xanthosine 5'-phosphate => GMP. ATP + Xanthosine 5'-phosphate + Ammonia <=> AMP + Diphosphate + GMP (R01230, EC 6.3.5.2). Catalysed by GMP synthase (glutamine-hydrolysing): guaA_1 (Btheta7330_00576), guaA_2 (Btheta7330_03839). Alternatively: ATP + Xanthosine 5'-phosphate + L-Glutamine + H2O <=> AMP + Diphosphate + GMP + L-Glutamate (R01231, EC 6.3.5.2). Catalysed by GMP synthase (glutamine-hydrolysing): guaA_1, guaA_2.
(3) GMP <=> GDP. ATP + GMP <=> ADP + GDP (R00332, EC 2.7.4.8). Catalysed by guanylate kinase: gmk (Btheta7330_01036).
(4) GDP <=> GTP. ATP + GDP <=> ADP + GTP (R00330, EC 2.7.4.6). Catalysed by nucleoside-diphosphate kinase: ndk (Btheta7330_00518).

Pyrimidine ribonucleotide biosynthesis, UMP => UDP/UTP,CDP/CTP (module M00052, complete in this genome)
(1) UMP <=> UDP. ATP + UMP <=> ADP + UDP (R00158, EC 2.7.4.22). Catalysed by uridylate kinase: pyrH (Btheta7330_00800).
(2) UDP <=> UTP. ATP + UDP <=> ADP + UTP (R00156, EC 2.7.4.6). Catalysed by nucleoside-diphosphate kinase: ndk.
(3) UTP => CTP. ATP + UTP + Ammonia <=> ADP + Orthophosphate + CTP (R00571, EC 6.3.4.2). Catalysed by CTP synthase: pyrG (Btheta7330_02096). Alternatively: ATP + UTP + L-Glutamine + H2O <=> ADP + Orthophosphate + CTP + L-Glutamate (R00573, EC 6.3.4.2). Catalysed by CTP synthase: pyrG.
(4) CTP <=> CDP. ATP + CDP <=> ADP + CTP (R00570, EC 2.7.4.6). Catalysed by nucleoside-diphosphate kinase: ndk.

Adenine ribonucleotide biosynthesis, IMP => ADP,ATP (module M00049, complete in this genome)
(1) IMP => N6-(1,2-Dicarboxyethyl)-AMP. GTP + IMP + L-Aspartate <=> GDP + Orthophosphate + N6-(1,2-Dicarboxyethyl)-AMP (R01135, EC 6.3.4.4). Catalysed by adenylosuccinate synthase: purA (Btheta7330_01167).
(2) N6-(1,2-Dicarboxyethyl)-AMP => AMP. N6-(1,2-Dicarboxyethyl)-AMP <=> Fumarate + AMP (R01083, EC 4.3.2.2). Catalysed by adenylosuccinate lyase: purB (Btheta7330_00462).
(3) AMP <=> ADP. ATP + AMP <=> 2 ADP (R00127, EC 2.7.4.3). Catalysed by adenylate kinase: adk (Btheta7330_03712).
(4) ADP <=> ATP. ATP + NDP <=> ADP + Nucleoside triphosphate (R00331, EC 2.7.4.6). Catalysed by nucleoside-diphosphate kinase: ndk.

Deoxyribonucleotide biosynthesis, ADP/GDP/CDP/UDP => dATP/dGTP/dCTP/dUTP (module M00053, partly present)
(1) ADP => dADP. dADP + Thioredoxin disulfide + H2O <=> Thioredoxin + ADP (R02017, EC 1.17.4.1). Catalysed by ribonucleoside-diphosphate reductase alpha chain: nrdZ (Btheta7330_00896).
(2) dADP <=> dATP. ATP + dADP <=> ADP + dATP (R01137, EC 2.7.4.6). Catalysed by nucleoside-diphosphate kinase: ndk.
(3) New starting compound: GDP => dGDP. dGDP + Thioredoxin disulfide + H2O <=> GDP + Thioredoxin (R02019, EC 1.17.4.1). Catalysed by ribonucleoside-diphosphate reductase alpha chain: nrdZ.
(4) dGDP <=> dGTP. ATP + dGDP <=> ADP + dGTP (R01857, EC 2.7.4.6). Catalysed by nucleoside-diphosphate kinase: ndk.
(5) New starting compound: CDP => dCDP. dCDP + Thioredoxin disulfide + H2O <=> Thioredoxin + CDP (R02024, EC 1.17.4.1). Catalysed by ribonucleoside-diphosphate reductase alpha chain: nrdZ.
(6) dCDP <=> dCTP. ATP + dCDP <=> ADP + dCTP (R02326, EC 2.7.4.6). Catalysed by nucleoside-diphosphate kinase: ndk.
(7) New starting compound: UDP <=> dUDP. dUDP + Thioredoxin disulfide + H2O <=> Thioredoxin + UDP (R02018, EC 1.17.4.1). Catalysed by ribonucleoside-diphosphate reductase alpha chain: nrdZ.
(8) dUDP <=> dUTP. ATP + dUDP <=> ADP + dUTP (R02331, EC 2.7.4.6). Catalysed by nucleoside-diphosphate kinase: ndk.

Pyrimidine deoxyribonucleotide biosynthesis, UDP => dTTP (module M00938, partly present)
(1) UDP <=> dUDP. Reaction R02018 (nrdZ), as in step 7 of module M00053.
(2) dUDP <=> dUTP. Reaction R02331 (ndk), as in step 8 of module M00053.
(3) dUTP => dUMP. dUTP + H2O <=> dUMP + Diphosphate (R02100, EC 3.6.1.23). Catalysed by dUTP diphosphatase: dut (Btheta7330_04833).
(4) dUMP => dTMP. dUMP + 5,10-Methylenetetrahydrofolate <=> Dihydrofolate + dTMP (R02101, EC 2.1.1.45). Catalysed by thymidylate synthase: thyA2 (Btheta7330_00998).
(5) dTMP => dTDP. Reaction R02094. No gene is listed for this step.
(6) dTDP <=> dTTP. ATP + dTDP <=> ADP + dTTP (R02093, EC 2.7.4.6). Catalysed by nucleoside-diphosphate kinase: ndk.

Adenine ribonucleotide degradation, AMP => Urate (module M00958, partly present)
(1) AMP => IMP. Reaction R00181. No gene is listed for this step.
(2) IMP => Inosine. IMP + H2O <=> Inosine + Orthophosphate (R01126, EC 3.1.3.5). Catalysed by 5'-nucleotidase: yfkN_2 (Btheta7330_04304); 5'/3'-nucleotidase: surE (Btheta7330_04253).
(3) From the substrate of step 1: AMP => Adenosine. AMP + H2O <=> Adenosine + Orthophosphate (R00183, EC 3.1.3.5). Catalysed by 5'-nucleotidase: yfkN_2; 5'/3'-nucleotidase: surE.
(4) Adenosine => Inosine. Adenosine + H2O <=> Inosine + Ammonia (R01560, EC 3.5.4.4). Catalysed by purine-nucleoside/S-methyl-5'-thioadenosine phosphorylase / adenosine deaminase: Btheta7330_03710.
(5) Inosine <=> Hypoxanthine. Inosine + Orthophosphate <=> Hypoxanthine + alpha-D-Ribose 1-phosphate (R01863, EC 2.4.2.1). Catalysed by purine-nucleoside phosphorylase: punA (Btheta7330_01131); purine-nucleoside/S-methyl-5'-thioadenosine phosphorylase / adenosine deaminase: Btheta7330_03710.
(6) Hypoxanthine => Xanthine. Reaction R01768 or R01769. No gene is listed for this step.
(7) Xanthine => Urate. Reaction R02103 or R02107. No gene is listed for this step.

Guanine ribonucleotide degradation, GMP => Urate (module M00959, partly present)
(1) GMP => Guanosine. GMP + H2O <=> Guanosine + Orthophosphate (R01227, EC 3.1.3.5). Catalysed by 5'-nucleotidase: yfkN_2; 5'/3'-nucleotidase: surE.
(2) Guanosine <=> Guanine. Guanosine + Orthophosphate <=> Guanine + alpha-D-Ribose 1-phosphate (R02147, EC 2.4.2.1). Catalysed by purine-nucleoside phosphorylase: punA; purine-nucleoside/S-methyl-5'-thioadenosine phosphorylase / adenosine deaminase: Btheta7330_03710.
(3) Guanine => Xanthine. Guanine + H2O <=> Xanthine + Ammonia (R01676, EC 3.5.4.3). Catalysed by guanine deaminase: guaD (Btheta7330_03057).
(4) Xanthine => Urate. Reaction R02103 or R02107. No gene is listed for this step.

Further reactions
* AMP => Adenine. AMP + H2O <=> Adenine + D-Ribose 5-phosphate (R00182, EC 3.2.2.4). Catalysed by AMP nucleosidase: amn (Btheta7330_02518).
* Adenine <=> AMP. AMP + Diphosphate <=> Adenine + 5-Phospho-alpha-D-ribose 1-diphosphate (R00190, EC 2.4.2.7). Catalysed by adenine phosphoribosyltransferase: apt (Btheta7330_05035).
* Hypoxanthine => IMP. IMP + Diphosphate <=> Hypoxanthine + 5-Phospho-alpha-D-ribose 1-diphosphate (R01132, EC 2.4.2.8). Catalysed by hypoxanthine phosphoribosyltransferase: hpt (Btheta7330_03713).
* dGTP => Deoxyguanosine. dGTP + H2O <=> Deoxyguanosine + Triphosphate (R01856, EC 3.1.5.1). Catalysed by dGTPase: dgt (Btheta7330_04834).
* dGMP => Deoxyguanosine. dGMP + H2O <=> Deoxyguanosine + Orthophosphate (R01968, EC 3.1.3.5). Catalysed by 5'-nucleotidase: yfkN_2; 5'/3'-nucleotidase: surE.
* Deoxyguanosine <=> Guanine. Deoxyguanosine + Orthophosphate <=> Guanine + 2-Deoxy-D-ribose 1-phosphate (R01969, EC 2.4.2.1). Catalysed by purine-nucleoside phosphorylase: punA.
* Guanine => GMP. GMP + Diphosphate <=> Guanine + 5-Phospho-alpha-D-ribose 1-diphosphate (R01229, EC 2.4.2.22, 2.4.2.8). Catalysed by hypoxanthine phosphoribosyltransferase: hpt; xanthine phosphoribosyltransferase: xpt (Btheta7330_02950).
* dGMP <=> dGDP. ATP + dGMP <=> ADP + dGDP (R02090, EC 2.7.4.8). Catalysed by guanylate kinase: gmk.
* Uracil => UMP. UMP + Diphosphate <=> Uracil + 5-Phospho-alpha-D-ribose 1-diphosphate (R00966, EC 2.4.2.9). Catalysed by uracil phosphoribosyltransferase: upp (Btheta7330_00283).
* UMP => Uridine. UMP + H2O <=> Uridine + Orthophosphate (R00963, EC 3.1.3.5, 3.1.3.-). Catalysed by 5'-nucleotidase: yfkN_2; 5'/3'-nucleotidase: surE; pyrimidine 5'-nucleotidase: yfnB (Btheta7330_00771).
* Uridine => UMP. ATP + Uridine <=> ADP + UMP (R00964, EC 2.7.1.48). Catalysed by uridine kinase: udk (Btheta7330_03179), thrZ (Btheta7330_04386).
* Uridine => UMP. GTP + Uridine <=> GDP + UMP (R00968, EC 2.7.1.48). Catalysed by uridine kinase: udk, thrZ.
* Uridine <=> Uracil. Uridine + Orthophosphate <=> Uracil + alpha-D-Ribose 1-phosphate (R01876, EC 2.4.2.3). Catalysed by uridine phosphorylase: deoD (Btheta7330_03435).
* CMP => Cytidine. CMP + H2O <=> Cytidine + Orthophosphate (R00511, EC 3.1.3.5, 3.1.3.-). Catalysed by 5'-nucleotidase: yfkN_2; 5'/3'-nucleotidase: surE; pyrimidine 5'-nucleotidase: yfnB.
* Cytidine => CMP. ATP + Cytidine <=> ADP + CMP (R00513, EC 2.7.1.48). Catalysed by uridine kinase: udk, thrZ.
* CMP <=> CDP. ATP + CMP <=> ADP + CDP (R00512, EC 2.7.4.25). Catalysed by CMP/dCMP kinase: cmk (Btheta7330_00984).
* Cytidine => CMP. GTP + Cytidine <=> GDP + CMP (R00517, EC 2.7.1.48). Catalysed by uridine kinase: udk, thrZ.
* Cytidine => Uridine. Cytidine + H2O <=> Uridine + Ammonia (R01878, EC 3.5.4.5). Catalysed by cytidine deaminase: cdd (Btheta7330_01675).
* dCMP => dUMP. dCMP + H2O <=> dUMP + Ammonia (R01663, EC 3.5.4.12). Catalysed by dCMP deaminase: tadA_2 (Btheta7330_03844).
* dUMP => Deoxyuridine. dUMP + H2O <=> Deoxyuridine + Orthophosphate (R02102, EC 3.1.3.5, 3.1.3.-). Catalysed by 5'-nucleotidase: yfkN_2; 5'/3'-nucleotidase: surE; pyrimidine 5'-nucleotidase: yfnB.
* Deoxyuridine => dUMP. ATP + Deoxyuridine <=> ADP + dUMP (R02099, EC 2.7.1.21). Catalysed by thymidine kinase: tdk (Btheta7330_00767).
* dCMP => Deoxycytidine. dCMP + H2O <=> Deoxycytidine + Orthophosphate (R01664, EC 3.1.3.5, 3.1.3.-). Catalysed by 5'-nucleotidase: yfkN_2; 5'/3'-nucleotidase: surE; pyrimidine 5'-nucleotidase: yfnB.
* dCMP <=> dCDP. ATP + dCMP <=> ADP + dCDP (R01665, EC 2.7.4.25). Catalysed by CMP/dCMP kinase: cmk.
* Deoxycytidine => Deoxyuridine. Deoxycytidine + H2O <=> Deoxyuridine + Ammonia (R02485, EC 3.5.4.5). Catalysed by cytidine deaminase: cdd.
* dTMP => Thymidine. dTMP + H2O <=> Thymidine + Orthophosphate (R01569, EC 3.1.3.5, 3.1.3.-). Catalysed by 5'-nucleotidase: yfkN_2; 5'/3'-nucleotidase: surE; pyrimidine 5'-nucleotidase: yfnB.
* Thymidine => dTMP. ATP + Thymidine <=> ADP + dTMP (R01567, EC 2.7.1.21). Catalysed by thymidine kinase: tdk.
* dTTP => dTMP. dTTP + H2O <=> dTMP + Diphosphate (R11323, EC 3.6.1.-). Catalysed by nucleoside triphosphate pyrophosphatase: maf (Btheta7330_01342).
* Adenosine <=> Adenine. Adenosine + Orthophosphate <=> Adenine + alpha-D-Ribose 1-phosphate (R01561, EC 2.4.2.1). Catalysed by purine-nucleoside phosphorylase: punA; purine-nucleoside/S-methyl-5'-thioadenosine phosphorylase / adenosine deaminase: Btheta7330_03710.
* Xanthine => Xanthosine 5'-phosphate. Xanthosine 5'-phosphate + Diphosphate <=> Xanthine + 5-Phospho-alpha-D-ribose 1-diphosphate (R02142, EC 2.4.2.22, 2.4.2.8). Catalysed by hypoxanthine phosphoribosyltransferase: hpt; xanthine phosphoribosyltransferase: xpt.
* Xanthosine 5'-phosphate => Xanthosine. Xanthosine 5'-phosphate + H2O <=> Xanthosine + Orthophosphate (R02719, EC 3.1.3.5). Catalysed by 5'-nucleotidase: yfkN_2; 5'/3'-nucleotidase: surE.
* Xanthosine <=> Xanthine. Xanthosine + Orthophosphate <=> Xanthine + alpha-D-Ribose 1-phosphate (R02297, EC 2.4.2.1). Catalysed by purine-nucleoside phosphorylase: punA.
* ATP => dATP. ATP + Formate <=> dATP + CO2 + H2O (R11634, EC 1.1.98.6). Catalysed by ribonucleoside-triphosphate reductase (formate): nrdD (Btheta7330_01048).
* GTP => dGTP. GTP + Formate <=> dGTP + CO2 + H2O (R11633, EC 1.1.98.6). Catalysed by ribonucleoside-triphosphate reductase (formate): nrdD.
* UTP => UMP. UTP + H2O <=> UMP + Diphosphate (R00662, EC 3.6.1.-). Catalysed by nucleoside triphosphate pyrophosphatase: maf.
* UTP => dUTP. UTP + Formate <=> dUTP + CO2 + H2O (R11635, EC 1.1.98.6). Catalysed by ribonucleoside-triphosphate reductase (formate): nrdD.
* CTP => CMP. CTP + H2O <=> CMP + Diphosphate (R00515, EC 3.6.1.-). Catalysed by nucleoside triphosphate pyrophosphatase: maf.
* CTP => dCTP. CTP + Formate <=> dCTP + CO2 + H2O (R11636, EC 1.1.98.6). Catalysed by ribonucleoside-triphosphate reductase (formate): nrdD.
* XTP => Xanthosine 5'-phosphate. XTP + H2O <=> Xanthosine 5'-phosphate + Diphosphate (R02720, EC 3.6.1.66). Catalysed by XTP/dITP diphosphohydrolase: Btheta7330_05153.
* dIDP <=> dITP. ATP + dIDP <=> ADP + dITP (R03530, EC 2.7.4.6). Catalysed by nucleoside-diphosphate kinase: ndk.
* dITP => 2'-Deoxyinosine 5'-phosphate. dITP + H2O <=> 2'-Deoxyinosine 5'-phosphate + Diphosphate (R03531, EC 3.6.1.66). Catalysed by XTP/dITP diphosphohydrolase: Btheta7330_05153.
* 2'-Deoxyinosine 5'-phosphate => Deoxyinosine. 2'-Deoxyinosine 5'-phosphate + H2O <=> Deoxyinosine + Orthophosphate (R12958, EC 3.1.3.5). Catalysed by 5'-nucleotidase: yfkN_2; 5'/3'-nucleotidase: surE.
* Deoxyinosine <=> Hypoxanthine. Deoxyinosine + Orthophosphate <=> Hypoxanthine + 2-Deoxy-D-ribose 1-phosphate (R02748, EC 2.4.2.1). Catalysed by purine-nucleoside phosphorylase: punA.
* IDP <=> ITP. ATP + IDP <=> ADP + ITP (R00722, EC 2.7.4.6). Catalysed by nucleoside-diphosphate kinase: ndk.
* dAMP <=> dADP. ATP + dAMP <=> ADP + dADP (R01547, EC 2.7.4.3). Catalysed by adenylate kinase: adk.
* dAMP => Deoxyadenosine. dAMP + H2O <=> Deoxyadenosine + Orthophosphate (R02088, EC 3.1.3.5). Catalysed by 5'-nucleotidase: yfkN_2; 5'/3'-nucleotidase: surE.
* Deoxyadenosine <=> Adenine. Deoxyadenosine + Orthophosphate <=> Adenine + 2-Deoxy-D-ribose 1-phosphate (R02557, EC 2.4.2.1). Catalysed by purine-nucleoside phosphorylase: punA.

Modules complete in this genome
* Adenine ribonucleotide biosynthesis, IMP => ADP,ATP (M00049)
* Guanine ribonucleotide biosynthesis, IMP => GDP,GTP (M00050)
* Pyrimidine ribonucleotide biosynthesis, UMP => UDP/UTP,CDP/CTP (M00052)
